AGORA2 Prevotella timonensis CRIS 5C B1: CoA synthesis
Organism: Prevotella timonensis CRIS 5C B1
8 reactions and 6 genes.
Reactions are grouped by the subsystem they have in other AGORA2 strains.

1. 2 dehydropantoate formaldehyde lyase 3 methyl 2 oxobutanoate forming
   2-Dehydropantoate ⇌ 3-methyl-2-oxobutanoate + formaldehyde  (cytoplasm)
   Genes: g.2933.peg.1975 or g.2933.peg.2027

2. acyl-carrier protein synthase, EC 2.7.8.7
   apoprotein + Coenzyme A → acyl carrier protein + proton + adenosine 3,5-bismonophosphate(4-)  (cytoplasm)
   Genes: g.2933.peg.970

3. Pantothenate Kinase, EC 2.7.1.33
   ATP + (R)-Pantothenate → D-4-Phosphopantothenate + ADP + proton  (cytoplasm)
   Genes: 679189.3.2333_8.peg

4. Phosphopantothenate-Cysteine Ligase, EC 6.3.2.-, 6.3.2.5
   D-4-Phosphopantothenate + ATP + L-cysteine → N-((R)-4-Phosphopantothenoyl)-L-cysteine + AMP + proton + Diphosphate  (cytoplasm)

5. Phosphopantothenoylcysteine Decarboxylase, EC 4.1.1.36
   N-((R)-4-Phosphopantothenoyl)-L-cysteine + proton → Carbon dioxide + Pantetheine 4-phosphate  (cytoplasm)

6. Phosphopantetheine Adenylyltransferase (Ec 2.7.7.3)
   ATP + proton + Pantetheine 4-phosphate → Dephospho-CoA + Diphosphate  (cytoplasm)
   Genes: 679189.3.1121_15.peg

7. Dephospho Coenzyme A Kinase, EC 2.7.1.24
   ATP + Dephospho-CoA → ADP + Coenzyme A + proton  (cytoplasm)
   Genes: 679189.3.266_12.peg

8. ATP:Pantothenate 4-Phosphotransferase, EC 2.7.1.33
   ATP + pantetheine ⇌ ADP + proton + Pantetheine 4-phosphate  (cytoplasm)
   Genes: 679189.3.2333_8.peg

Genes: g.2933.peg.1975, g.2933.peg.2027, g.2933.peg.970, 679189.3.266_12.peg, 679189.3.2333_8.peg, 679189.3.1121_15.peg